One subsystem of SRR9222191.asm1 (Gibbons-Lab/2021_microbiome_course_data), a genome-scale metabolic model of an organism or community that the file does not name: 6 reactions.
The model file names no subsystems; reactions are grouped by the subsystem or pathway that their identifiers have in BiGG, VMH, KEGG or MetaCyc, so a group may be only a fragment of its pathway.

1. Hydrolysis of galactomannan
   Galactomannan(n=4 repeat units mannose, alpha-1,4 man) + 3 H2O => D-Galactose + 3 D-Mannose  (cytosol)

2. Hydrolysis of galactomannan
   Galactomannan(n=6 repeat units mannose, alpha-1,4 man) + 5 H2O => 2 D-Galactose + 4 D-Mannose  (cytosol)

3. Hydrolysis of glucomannan
   Glucomannan (n=4 repeat units, glc beta-1,4 man) + 3 H2O => D-Glucose + 3 D-Mannose  (cytosol)

4. Hydrolysis of glucomannan
   Glucomannan (n=6 repeat units, glc beta-1,4 man) + 5 H2O => 2 D-Glucose + 4 D-Mannose  (cytosol)

5. Mannase
   H2O + Mannotriose (beta-1,4) => D-Mannose + Mannobiose (beta-1,4)  (cytosol)

6. Mannase
   H2O + Mannobiose (beta-1,4) => 2 D-Mannose  (cytosol)

Subsystem: Mannan Metabolism